Lysine biosynthesis in Chlamydomonas reinhardtii
Subsystem of Chang2011_MetabolicNetworkReconstruction_ChlamydomonasReinhardtii (WiFuchs/cvmax), a genome-scale metabolic model of Chlamydomonas reinhardtii. It holds 9 reactions and 11 genes.

1. aspartate kinase, EC 2.7.2.4
   L-Aspartate + ATP => 4-Phospho-L-aspartate + ADP  (chloroplast)
   Genes: CRv4_Au5.s10.g807.t1 or CRv4_Au5.s31.g11378.t1

2. aspartate-semialdehyde dehydrogenase, EC 1.2.1.11
   4-Phospho-L-aspartate + H+ + Nicotinamide adenine dinucleotide phosphate - reduced => L-Aspartate 4-semialdehyde + Nicotinamide adenine dinucleotide phosphate + Phosphate  (chloroplast)
   Genes: CRv4_Au5.s2.g9297.t1

3. homoserine dehydrogenase, EC 1.1.1.3
   L-Aspartate 4-semialdehyde + H+ + Nicotinamide adenine dinucleotide phosphate - reduced => L-Homoserine + Nicotinamide adenine dinucleotide phosphate  (chloroplast)
   Genes: CRv4_Au5.s2.g8991.t1 or CRv4_Au5.s31.g11378.t1

4. dihydrodipicolinate synthase
   L-Aspartate 4-semialdehyde + Pyruvate => 2,3-Dihydrodipicolinate + H+ + 2 H2O  (cytosol)
   Genes: CRv4_Au5.s2.g8946.t1

5. dihydrodipicolinate reductase, EC 1.5.1.34
   2,3-Dihydrodipicolinate + H+ + Nicotinamide adenine dinucleotide phosphate - reduced => Nicotinamide adenine dinucleotide phosphate + 2,3,4,5-Tetrahydrodipicolinate  (cytosol)
   Genes: CRv4_Au5.s14.g5615.t1

6. LL-diaminopimelate aminotransferase
   L-Glutamate + H+ + H2O + 2,3,4,5-Tetrahydrodipicolinate <=> LL-2,6-Diaminoheptanedioate + 2-Oxoglutarate  (cytosol)
   Genes: CRv4_Au5.s17.g7728.t1

7. diaminopimelate epimerase
   LL-2,6-Diaminoheptanedioate <=> meso-2,6-Diaminoheptanedioate  (cytosol)
   Genes: CRv4_Au5.s5.g12095.t1

8. diaminopimelate decarboxylase, EC 4.1.1.20
   meso-2,6-Diaminoheptanedioate + H+ => CO2 + L-Lysine  (cytosol)
   Genes: CRv4_Au5.s1.g1969.t1

9. lysine---tRNA ligase
   ATP + L-Lysine + tRNA(Lys) => AMP + L-Lysine-tRNA (Lys) + Diphosphate  (mitochondria)
   Genes: CRv4_Au5.s3.g10365.t1 or CRv4_Au5.s6.g13321.t1